Path2Models BMID000000142217: Tropane, piperidine and pyridine alkaloid biosynthesis
Organism: Bifidobacterium animalis subsp. animalis (strain ATCC 25527 / DSM 20104 / JCM 1190 / R101-8)
2 reactions and 2 genes.
The model assigns no subsystems; reactions are grouped by the KEGG pathway of their KEGG reaction, so a group may be only a fragment of its pathway. Arrows are two-way because the pipeline did not curate directions.

reaction | equation | compartment | EC | gene rule | PMID
L-Phenylalanine:2-oxoglutarate aminotransferase | 2-oxoglutarate + L-phenylalanine <=> keto-phenylpyruvate + L-glutamate | intracellular | 2.6.1.1, 2.6.1.24, 2.6.1.42, 2.6.1.5, 2.6.1.57, 2.6.1.58, 2.6.1.60, 2.6.1.7, 2.6.1.9 | BANAN_05980 or BANAN_01325 | -
L-phenylalanine:pyruvate aminotransferase | pyruvate + L-phenylalanine <=> keto-phenylpyruvate + L-alanine zwitterion | intracellular | 2.6.1.58 | BANAN_01325 or BANAN_05980 | -

Genes: BANAN_05980, BANAN_01325